Pathway: Metabolic pathways - Obesumbacterium proteus (part 8 of 10)
KEGG pathway opo01100
Organism: Obesumbacterium proteus (Prokaryotes > Bacteria > Enterobacteria > Obesumbacterium)
Genes are placed on KEGG's reference pathway by orthology. The organism may not use every step.

Further reactions
P1,P4-Bis(5'-adenosyl)tetraphosphate <=> ADP. P1,P4-Bis(5'-adenosyl)tetraphosphate + H2O <=> 2 ADP (R00125, EC 3.6.1.41). Catalysed by bis(5'-nucleosyl)-tetraphosphatase (symmetrical): apaH (DSM2777_07015).
AMP <=> Adenine. AMP + H2O <=> Adenine + D-Ribose 5-phosphate (R00182, EC 3.2.2.4). Catalysed by pyrimidine/purine-5'-nucleotide nucleosidase: DSM2777_07725.
Adenosine <=> Adenine. Adenosine + Orthophosphate <=> Adenine + alpha-D-Ribose 1-phosphate (R01561, EC 2.4.2.1). Catalysed by purine-nucleoside phosphorylase: DSM2777_12090; purine-nucleoside phosphorylase: deoD; purine-nucleoside/S-methyl-5'-thioadenosine phosphorylase / adenosine deaminase: DSM2777_21265; purine/pyrimidine-nucleoside phosphorylase: DSM2777_19225.
AMP <=> Adenine. AMP + Diphosphate <=> Adenine + 5-Phospho-alpha-D-ribose 1-diphosphate (R00190, EC 2.4.2.7). Catalysed by adenine phosphoribosyltransferase: DSM2777_11900.
ATP <=> AMP. ATP + H2O <=> AMP + Diphosphate (R00087, EC 3.6.1.9). Catalysed by nucleoside triphosphate diphosphatase: mazG.
ATP <=> 3',5'-Cyclic AMP. ATP <=> 3',5'-Cyclic AMP + Diphosphate (R00089, EC 4.6.1.1). Catalysed by adenylate cyclase, class 1: cyaA; adenylate cyclase, class 2: DSM2777_04110.
3',5'-Cyclic AMP <=> AMP. 3',5'-Cyclic AMP + H2O <=> AMP (R00191, EC 3.1.4.17, 3.1.4.53). Catalysed by 3',5'-cyclic-nucleotide phosphodiesterase: DSM2777_12065; 3',5'-cyclic-AMP phosphodiesterase: DSM2777_01590.
dATP <=> dADP. dATP + Pyruvate <=> dADP + Phosphoenolpyruvate (R01138, EC 2.7.1.40). Catalysed by pyruvate kinase: DSM2777_09855, DSM2777_17100.
dADP <=> dAMP. ATP + dAMP <=> ADP + dADP (R01547, EC 2.7.4.3). Catalysed by adenylate kinase: adk.
dAMP <=> Deoxyadenosine. dAMP + H2O <=> Deoxyadenosine + Orthophosphate (R02088, EC 3.1.3.5, 3.1.3.89). Catalysed by 5'-nucleotidase: DSM2777_11775; 5'/3'-nucleotidase: DSM2777_17985, DSM2777_18005, surE; 5'-deoxynucleotidase: DSM2777_18110; 5'-nucleotidase / UDP-sugar diphosphatase: ushA.
Deoxyadenosine <=> Deoxyinosine. Deoxyadenosine + H2O <=> Deoxyinosine + Ammonia (R02556, EC 3.5.4.4). Catalysed by adenosine deaminase: DSM2777_09040, DSM2777_16270.
Deoxyadenosine <=> Adenine. Deoxyadenosine + Orthophosphate <=> Adenine + 2-Deoxy-D-ribose 1-phosphate (R02557, EC 2.4.2.1). Catalysed by purine-nucleoside phosphorylase: DSM2777_12090; purine-nucleoside phosphorylase: deoD.
ATP <=> dATP. ATP + Formate <=> dATP + CO2 + H2O (R11634, EC 1.1.98.6). Catalysed by ribonucleoside-triphosphate reductase (formate): DSM2777_22650.
Methanesulfonic acid <=> Sulfite. Methanesulfonic acid + Reduced FMN + Oxygen <=> FMN + Sulfite + H2O + Formaldehyde (R10206, EC 1.14.14.34, 1.14.14.5). Catalysed by FMN reductase: DSM2777_13690; alkanesulfonate monooxygenase: DSM2777_16405.
Dimethyl sulfide <=> Dimethyl sulfoxide. Dimethyl sulfide + Menaquinone + H2O <=> Dimethyl sulfoxide + Menaquinol (R09501, EC 1.8.5.3). Catalysed by anaerobic dimethyl sulfoxide reductase subunit A: DSM2777_13465; anaerobic dimethyl sulfoxide reductase subunit B: DSM2777_13470; anaerobic dimethyl sulfoxide reductase subunit C: DSM2777_13475.
L-Methionine <=> Methanethiol. L-Methionine + H2O <=> Methanethiol + Ammonia + 2-Oxobutanoate (R00654, EC 4.4.1.11). Catalysed by methionine-gamma-lyase: DSM2777_11350.
L-Methionine <=> L-Methionine S-oxide. L-Methionine + Thioredoxin disulfide + H2O <=> L-Methionine S-oxide + Thioredoxin (R02025, EC 1.8.4.14). Catalysed by L-methionine (R)-S-oxide reductase: DSM2777_15975.
Cob(I)yrinate a,c diamide <=> Adenosyl cobyrinate a,c diamide. Cob(I)yrinate a,c diamide + ATP <=> Adenosyl cobyrinate a,c diamide + Triphosphate (R05220, EC 2.5.1.17). Catalysed by cob(I)alamin adenosyltransferase: DSM2777_13960, DSM2777_15685.
1-(5'-Phosphoribosyl)-5-amino-4-imidazolecarboxamide <=> 5-Amino-4-imidazolecarboxyamide. 1-(5'-Phosphoribosyl)-5-amino-4-imidazolecarboxamide + Diphosphate <=> 5-Amino-4-imidazolecarboxyamide + 5-Phospho-alpha-D-ribose 1-diphosphate (R04378, EC 2.4.2.7). Catalysed by adenine phosphoribosyltransferase: DSM2777_11900.
IMP <=> Inosine. ATP + Inosine <=> ADP + IMP (R01131, EC 2.7.1.73). Catalysed by inosine kinase: DSM2777_11945.
Hypoxanthine <=> Adenine. Adenine + H2O <=> Hypoxanthine + Ammonia (R01244, EC 3.5.4.2). Catalysed by adenine deaminase: DSM2777_02640.
Hypoxanthine <=> Deoxyinosine. Deoxyinosine + Orthophosphate <=> Hypoxanthine + 2-Deoxy-D-ribose 1-phosphate (R02748, EC 2.4.2.1). Catalysed by purine-nucleoside phosphorylase: DSM2777_12090; purine-nucleoside phosphorylase: deoD.
IMP <=> Hypoxanthine. IMP + Diphosphate <=> Hypoxanthine + 5-Phospho-alpha-D-ribose 1-diphosphate (R01132, EC 2.4.2.8). Catalysed by hypoxanthine phosphoribosyltransferase: DSM2777_07405.
IMP <=> GMP. IMP + Ammonia + NADP+ <=> GMP + NADPH + H+ (R01134, EC 1.7.1.7). Catalysed by GMP reductase: DSM2777_07285.
Dimethylallyl diphosphate <=> tRNA containing 6-isopentenyladenosine. Dimethylallyl diphosphate + tRNA adenine <=> Diphosphate + tRNA containing 6-isopentenyladenosine (R01122, EC 2.5.1.75). Catalysed by tRNA dimethylallyltransferase: miaA (DSM2777_23145).
3-Methyl-2-oxobutanoic acid <=> L-Valine. L-Valine + Pyruvate <=> 3-Methyl-2-oxobutanoic acid + L-Alanine (R01215, EC 2.6.1.66). Catalysed by valine--pyruvate aminotransferase: avtA (DSM2777_02760); alanine-synthesizing transaminase: DSM2777_18105.
2-Oxobutanoate <=> Propanoyl-CoA. 2-Oxobutanoate + CoA <=> Propanoyl-CoA + Formate (R06987, EC 2.3.1.54). Catalysed by formate C-acetyltransferase: DSM2777_04095, DSM2777_13505.
alpha-D-Glucose <=> D-Fructose (R00878, EC 5.3.1.5). Catalysed by xylose isomerase: DSM2777_03705.
D-Fructose <=> D-Fructose 6-phosphate. ATP + D-Fructose <=> ADP + D-Fructose 6-phosphate (R00760, EC 2.7.1.4). Catalysed by fructokinase: DSM2777_19215.
D-Fructose 1-phosphate <=> Glycerone phosphate. D-Fructose 1-phosphate <=> Glycerone phosphate + D-Glyceraldehyde (R02568, EC 4.1.2.13). Catalysed by fructose-bisphosphate aldolase, class II: DSM2777_21865; fructose-bisphosphate aldolase, class I: DSM2777_19315.
D-Fructose 1-phosphate <=> D-Fructose 1,6-bisphosphate. ATP + D-Fructose 1-phosphate <=> ADP + D-Fructose 1,6-bisphosphate (R13203, EC 2.7.1.56). Catalysed by 1-phosphofructokinase: fruK (DSM2777_17545).
D-Mannose <=> D-Mannose 6-phosphate. Protein N(pi)-phospho-L-histidine + D-Mannose <=> Protein histidine + D-Mannose 6-phosphate (R02630, EC 2.7.1.191). Catalysed by mannose PTS system EIIAB component: DSM2777_15755; mannose PTS system EIIC component: DSM2777_15750; mannose PTS system EIID component: DSM2777_15745.
D-Fructose <=> D-Fructose 1-phosphate. Protein N(pi)-phospho-L-histidine + D-Fructose <=> Protein histidine + D-Fructose 1-phosphate (R03232, EC 2.7.1.202). Catalysed by fructose PTS system EIIBC or EIIC component: DSM2777_17540.
alpha-D-Glucose <=> beta-D-Glucose (R01602, EC 5.1.3.3). Catalysed by aldose 1-epimerase: galM, DSM2777_21135.
beta-D-Glucose <=> beta-D-Glucose 6-phosphate. ATP + beta-D-Glucose <=> ADP + beta-D-Glucose 6-phosphate (R01600, EC 2.7.1.2). Catalysed by glucokinase: glk.
alpha-D-Glucose 6-phosphate <=> alpha-D-Glucose. Protein N(pi)-phospho-L-histidine + D-Glucose <=> Protein histidine + alpha-D-Glucose 6-phosphate (R02738, EC 2.7.1.199). Catalysed by sugar PTS system EIIA component: DSM2777_12480; glucose PTS system EIICB or EIICBA component: DSM2777_14765; maltose/glucose PTS system EIICB component: DSM2777_16280, DSM2777_20975; glucose PTS system EIICBA or EIICB component: DSM2777_18600.
CTP <=> CMP. CTP + H2O <=> CMP + Diphosphate (R00515, EC 3.6.1.65, 3.6.1.9, 3.6.1.-). Catalysed by nucleoside triphosphate diphosphatase: mazG; nucleoside triphosphate pyrophosphatase: DSM2777_05705; (d)CTP diphosphatase: DSM2777_10135.
CMP <=> Cytosine. CMP + H2O <=> Cytosine + D-Ribose 5-phosphate (R00510, EC 3.2.2.10). Catalysed by pyrimidine/purine-5'-nucleotide nucleosidase: DSM2777_07725.
CMP <=> Cytidine. CMP + H2O <=> Cytidine + Orthophosphate (R00511, EC 3.1.3.5, 3.1.3.-). Catalysed by 5'-nucleotidase: DSM2777_11775; 5'/3'-nucleotidase: DSM2777_17985, DSM2777_18005, surE; pyrimidine 5'-nucleotidase: DSM2777_08340; 5'-nucleotidase / UDP-sugar diphosphatase: ushA.
Cytidine <=> Uridine. Cytidine + H2O <=> Uridine + Ammonia (R01878, EC 3.5.4.5). Catalysed by cytidine deaminase: DSM2777_12790.
Uridine <=> Uracil. Uridine + H2O <=> Uracil + D-Ribose (R01080, EC 3.2.2.8). Catalysed by pyrimidine-specific ribonucleoside hydrolase: rihA (DSM2777_11670), rihA (DSM2777_11675); ribosylpyrimidine nucleosidase: rihB (DSM2777_15880).
Uracil <=> Cytosine. Cytosine + H2O <=> Uracil + Ammonia (R00974, EC 3.5.4.1). Catalysed by cytosine/creatinine deaminase: DSM2777_04935.
Cytidine <=> Cytosine. Cytidine + H2O <=> Cytosine + D-Ribose (R02137, EC 3.2.2.8). Catalysed by pyrimidine-specific ribonucleoside hydrolase: rihA; ribosylpyrimidine nucleosidase: rihB.
Cytidine <=> Cytosine. Cytidine + Orthophosphate <=> Cytosine + alpha-D-Ribose 1-phosphate (R02296, EC 2.4.2.2). Catalysed by purine/pyrimidine-nucleoside phosphorylase: DSM2777_19225.
CMP <=> Cytidine. ATP + Cytidine <=> ADP + CMP (R00513, EC 2.7.1.48). Catalysed by uridine kinase: DSM2777_17455.
CMP <=> Cytidine. UTP + Cytidine <=> UDP + CMP (R00516). Catalysed by uridine kinase: DSM2777_17455.
CMP <=> Cytidine. GTP + Cytidine <=> GDP + CMP (R00517, EC 2.7.1.48). Catalysed by uridine kinase: DSM2777_17455.
CMP <=> Cytidine. dATP + Cytidine <=> dADP + CMP (R01548). Catalysed by uridine kinase: DSM2777_17455.
CMP <=> Cytidine. dGTP + Cytidine <=> dGDP + CMP (R02091). Catalysed by uridine kinase: DSM2777_17455.
CMP <=> Cytidine. dCTP + Cytidine <=> dCDP + CMP (R02371). Catalysed by uridine kinase: DSM2777_17455.
CMP <=> Cytidine. dUTP + Cytidine <=> dUDP + CMP (R02372). Catalysed by uridine kinase: DSM2777_17455.
CDP <=> CMP. ATP + CMP <=> ADP + CDP (R00512, EC 2.7.4.25). Catalysed by CMP/dCMP kinase: DSM2777_13535.
dCTP <=> dCMP. dCTP + H2O <=> dCMP + Diphosphate (R01668, EC 3.6.1.65). Catalysed by (d)CTP diphosphatase: DSM2777_10135.
dCTP <=> dUTP. dCTP + H2O <=> dUTP + Ammonia (R02325, EC 3.5.4.13). Catalysed by dCTP deaminase: DSM2777_17450.
dUDP <=> dUMP. ATP + dUMP <=> ADP + dUDP (R02098, EC 2.7.4.9). Catalysed by dTMP kinase: DSM2777_14750.
dUTP <=> UTP. UTP + Formate <=> dUTP + CO2 + H2O (R11635, EC 1.1.98.6). Catalysed by ribonucleoside-triphosphate reductase (formate): DSM2777_22650.
CTP <=> dCTP. CTP + Formate <=> dCTP + CO2 + H2O (R11636, EC 1.1.98.6). Catalysed by ribonucleoside-triphosphate reductase (formate): DSM2777_22650.
Cadaverine <=> 5-Aminopentanal. Cadaverine + H2O + Oxygen <=> 5-Aminopentanal + Ammonia + Hydrogen peroxide (R06740, EC 1.4.3.21). Catalysed by primary-amine oxidase: tynA (DSM2777_06135).
L-Serine <=> D-Serine (R00589, EC 5.1.1.10). Catalysed by amino-acid racemase: DSM2777_12650.
D-Serine <=> Pyruvate. D-Serine <=> Pyruvate + Ammonia (R00221, EC 4.3.1.18). Catalysed by D-serine dehydratase: DSM2777_04520.
L-Serine <=> Dehydroalanine. L-Serine <=> Dehydroalanine + H2O (R00590, EC 4.3.1.17). Catalysed by L-serine dehydratase: DSM2777_13150, DSM2777_15805.
L-Serine <=> 5,10-Methylenetetrahydromethanopterin. L-Serine + 5,6,7,8-Tetrahydromethanopterin <=> 5,10-Methylenetetrahydromethanopterin + Glycine + H2O (R09099, EC 2.1.2.1). Catalysed by glycine hydroxymethyltransferase: DSM2777_21125.
Chitobiose <=> N-Acetyl-D-glucosamine. Chitobiose + H2O <=> 2 N-Acetyl-D-glucosamine (R00022, EC 3.2.1.52). Catalysed by beta-N-acetylhexosaminidase: DSM2777_17295; hexosaminidase: DSM2777_11815.
Uroporphyrinogen I <=> Coproporphyrinogen I. Uroporphyrinogen I <=> Coproporphyrinogen I + 4 CO2 (R04972, EC 4.1.1.37). Catalysed by uroporphyrinogen decarboxylase: hemE.
Heme <=> Heme O. Heme + H2O + trans,trans-Farnesyl diphosphate <=> Heme O + Diphosphate (R07411, EC 2.5.1.141). Catalysed by heme o synthase: DSM2777_19670.
Hydroxyproline <=> L-1-Pyrroline-3-hydroxy-5-carboxylate. Hydroxyproline + NAD+ <=> L-1-Pyrroline-3-hydroxy-5-carboxylate + NADH + H+ (R03291, EC 1.5.1.2). Catalysed by pyrroline-5-carboxylate reductase: DSM2777_04150.
Hydroxyproline <=> L-1-Pyrroline-3-hydroxy-5-carboxylate. Hydroxyproline + NADP+ <=> L-1-Pyrroline-3-hydroxy-5-carboxylate + NADPH + H+ (R03293, EC 1.5.1.2). Catalysed by pyrroline-5-carboxylate reductase: DSM2777_04150.
alpha-D-Ribose 1-phosphate <=> D-Ribose 5-phosphate (R01057, EC 5.4.2.2, 5.4.2.7). Catalysed by phosphoglucomutase: DSM2777_11845; phosphopentomutase: DSM2777_21960.
UMP <=> UTP. UTP + H2O <=> UMP + Diphosphate (R00662, EC 3.6.1.9, 3.6.1.-). Catalysed by nucleoside triphosphate diphosphatase: mazG; nucleoside triphosphate pyrophosphatase: DSM2777_05705; UTP pyrophosphatase: DSM2777_22600.
UMP <=> Uridine. UMP + H2O <=> Uridine + Orthophosphate (R00963, EC 3.1.3.5, 3.1.3.-). Catalysed by 5'-nucleotidase: DSM2777_11775; 5'/3'-nucleotidase: DSM2777_17985, DSM2777_18005, surE; pyrimidine 5'-nucleotidase: DSM2777_08340; 5'-nucleotidase / UDP-sugar diphosphatase: ushA.
UMP <=> Uracil. UMP + Diphosphate <=> Uracil + 5-Phospho-alpha-D-ribose 1-diphosphate (R00966, EC 2.4.2.9). Catalysed by uracil phosphoribosyltransferase: upp (DSM2777_19100).
UMP <=> Uridine. UTP + Uridine <=> UDP + UMP (R00967). Catalysed by uridine kinase: DSM2777_17455.
UMP <=> Uridine. GTP + Uridine <=> GDP + UMP (R00968, EC 2.7.1.48). Catalysed by uridine kinase: DSM2777_17455.
UMP <=> Uridine. ITP + Uridine <=> IDP + UMP (R00970). Catalysed by uridine kinase: DSM2777_17455.
UMP <=> Uridine. dGTP + Uridine <=> dGDP + UMP (R01880). Catalysed by uridine kinase: DSM2777_17455.
UMP <=> Uridine. dTTP + Uridine <=> dTDP + UMP (R02097). Catalysed by uridine kinase: DSM2777_17455.
UMP <=> Uridine. dCTP + Uridine <=> dCDP + UMP (R02327). Catalysed by uridine kinase: DSM2777_17455.
UMP <=> Uridine. dUTP + Uridine <=> dUDP + UMP (R02332). Catalysed by uridine kinase: DSM2777_17455.
UMP <=> Uracil. UMP + H2O <=> Uracil + D-Ribose 5-phosphate (R12955, EC 3.2.2.10). Catalysed by pyrimidine/purine-5'-nucleotide nucleosidase: DSM2777_07725.
Riboflavin <=> FMN. FMN + H2O <=> Riboflavin + Orthophosphate (R00548, EC 3.1.3.2). Catalysed by 4-phytase / acid phosphatase: DSM2777_09415; acid phosphatase (class B): aphA (DSM2777_14915); acid phosphatase (class A): DSM2777_11970.
Thiamin diphosphate <=> Thiamin monophosphate. Thiamin diphosphate + H2O <=> Thiamin monophosphate + Orthophosphate (R00615, EC 3.6.1.-). Catalysed by ribosome biogenesis GTPase / thiamine phosphate phosphatase: DSM2777_23195.
Thiamin diphosphate <=> Thiamin triphosphate. Thiamin diphosphate + ADP <=> Thiamin triphosphate + AMP (R11319, EC 2.7.4.3). Catalysed by adenylate kinase: adk.
Inositol 1-phosphate <=> myo-Inositol. Inositol 1-phosphate + H2O <=> myo-Inositol + Orthophosphate (R01185, EC 3.1.3.25). Catalysed by myo-inositol-1(or 4)-monophosphatase: DSM2777_21105.
Menaquinone <=> Menaquinol. Menaquinone + H+ + NADH <=> Menaquinol + NAD+ (R02964, EC 1.6.5.2). Catalysed by NAD(P)H dehydrogenase (quinone): DSM2777_05995; NAD(P)H dehydrogenase (quinone): DSM2777_17810.
2-Polyprenyl-6-methoxyphenol <=> 2-Polyprenyl-6-methoxy-1,4-benzoquinone. 2-Polyprenyl-6-methoxyphenol + Oxygen <=> 2-Polyprenyl-6-methoxy-1,4-benzoquinone + H2O (R08773, EC 1.14.13.-). Catalysed by 2-octaprenyl-6-methoxyphenol hydroxylase: DSM2777_21800.
2-Polyprenyl-6-methoxy-1,4-benzoquinone <=> 2-Polyprenyl-3-methyl-6-methoxy-1,4-benzoquinone. 2-Polyprenyl-6-methoxy-1,4-benzoquinone + S-Adenosyl-L-methionine <=> 2-Polyprenyl-3-methyl-6-methoxy-1,4-benzoquinone + S-Adenosyl-L-homocysteine (R08774). Catalysed by demethylmenaquinone methyltransferase / 2-methoxy-6-polyprenyl-1,4-benzoquinol methylase: ubiE.
2-Polyprenyl-3-methyl-6-methoxy-1,4-benzoquinone <=> 2-Polyprenyl-3-methyl-5-hydroxy-6-methoxy-1,4-benzoquinone. 2-Polyprenyl-3-methyl-6-methoxy-1,4-benzoquinone + Reduced acceptor + Oxygen <=> 2-Polyprenyl-3-methyl-5-hydroxy-6-methoxy-1,4-benzoquinone + Acceptor + H2O (R08775, EC 1.14.13.-). Catalysed by 3-demethoxyubiquinol 3-hydroxylase: ubiF.
Links Ubiquinol and Ubiquinone. 2 Ubiquinol + Oxygen + 4 H+ <=> 2 Ubiquinone + 2 H2O + 4 H+ (R11325, EC 7.1.1.7). Catalysed by cytochrome bd ubiquinol oxidase subunit I: DSM2777_00160, DSM2777_12160; cytochrome bd ubiquinol oxidase subunit II: DSM2777_00020, DSM2777_00165, DSM2777_12165.
Links Ubiquinol and Ubiquinone. 2 Ubiquinol + Oxygen + 8 H+ <=> 2 Ubiquinone + 2 H2O + 8 H+ (R11335, EC 7.1.1.3). Catalysed by cytochrome o ubiquinol oxidase subunit II: DSM2777_19650; cytochrome o ubiquinol oxidase subunit I: DSM2777_19655.
meso-2,6-Diaminoheptanedioate <=> UDP-N-acetylmuramoyl-L-alanyl-gamma-D-glutamyl-meso-2,6-diaminopimelate. ATP + UDP-N-acetylmuramoyl-L-alanyl-D-glutamate + meso-2,6-Diaminoheptanedioate <=> ADP + Orthophosphate + UDP-N-acetylmuramoyl-L-alanyl-gamma-D-glutamyl-meso-2,6-diaminopimelate (R02788, EC 6.3.2.13). Catalysed by UDP-N-acetylmuramoyl-L-alanyl-D-glutamate--2,6-diaminopimelate ligase: murE (DSM2777_07195).
UDP-N-acetylmuramoyl-L-alanyl-gamma-D-glutamyl-meso-2,6-diaminopimelate <=> UDP-N-acetylmuramoyl-L-alanyl-D-glutamyl-6-carboxy-L-lysyl-D-alanyl-D-alanine. ATP + UDP-N-acetylmuramoyl-L-alanyl-gamma-D-glutamyl-meso-2,6-diaminopimelate + D-Alanyl-D-alanine <=> ADP + Orthophosphate + UDP-N-acetylmuramoyl-L-alanyl-D-glutamyl-6-carboxy-L-lysyl-D-alanyl-D-alanine (R04617, EC 6.3.2.10). Catalysed by UDP-N-acetylmuramoyl-tripeptide--D-alanyl-D-alanine ligase: murF (DSM2777_07200).
UDP-N-acetylmuramoyl-L-alanyl-D-glutamyl-6-carboxy-L-lysyl-D-alanyl-D-alanine <=> Undecaprenyl-diphospho-N-acetylmuramoyl-L-alanyl-D-glutamyl-meso-2,6-diaminopimeloyl-D-alanyl-D-alanine. UDP-N-acetylmuramoyl-L-alanyl-D-glutamyl-6-carboxy-L-lysyl-D-alanyl-D-alanine + di-trans,poly-cis-Undecaprenyl phosphate <=> UMP + Undecaprenyl-diphospho-N-acetylmuramoyl-L-alanyl-D-glutamyl-meso-2,6-diaminopimeloyl-D-alanyl-D-alanine (R05630, EC 2.7.8.13). Catalysed by phospho-N-acetylmuramoyl-pentapeptide-transferase: mraY (DSM2777_07205).
Undecaprenyl-diphospho-N-acetylmuramoyl-L-alanyl-D-glutamyl-meso-2,6-diaminopimeloyl-D-alanyl-D-alanine <=> Undecaprenyl-diphospho-N-acetylmuramoyl-(N-acetylglucosamine)-L-alanyl-D-glutamyl-meso-2,6-diaminopimeloyl-D-alanyl-D-alanine. Undecaprenyl-diphospho-N-acetylmuramoyl-L-alanyl-D-glutamyl-meso-2,6-diaminopimeloyl-D-alanyl-D-alanine + UDP-N-acetyl-alpha-D-glucosamine <=> Undecaprenyl-diphospho-N-acetylmuramoyl-(N-acetylglucosamine)-L-alanyl-D-glutamyl-meso-2,6-diaminopimeloyl-D-alanyl-D-alanine + UDP (R05032, EC 2.4.1.227). Catalysed by UDP-N-acetylglucosamine--N-acetylmuramyl-(pentapeptide) pyrophosphoryl-undecaprenol N-acetylglucosamine transferase: murG (DSM2777_07220).
UDP-glucose <=> D-Glucose 1-phosphate. UDP-glucose + H2O <=> UMP + D-Glucose 1-phosphate (R00287, EC 3.6.1.9). Catalysed by nucleoside triphosphate diphosphatase: mazG.
Sucrose <=> D-Glucose + D-Fructose. Sucrose + H2O <=> D-Fructose + D-Glucose (R00801, EC 3.2.1.20). Catalysed by alpha-glucosidase: DSM2777_08440, DSM2777_17950.
alpha,alpha'-Trehalose 6-phosphate <=> D-Glucose. H2O + alpha,alpha'-Trehalose 6-phosphate <=> D-Glucose + D-Glucose 6-phosphate (R00837, EC 3.2.1.93). Catalysed by trehalose-6-phosphate hydrolase: DSM2777_05825.
UDP-glucose <=> Cellulose. UDP-glucose + Cellulose <=> UDP + Cellulose (R02889, EC 2.4.1.12). Catalysed by cellulose synthase (UDP-forming): bcsA (DSM2777_04220).
Cellobiose <=> D-Glucose. Cellobiose + H2O <=> 2 D-Glucose (R00306, EC 3.2.1.21). Catalysed by beta-glucosidase: DSM2777_17965.
Cellodextrin <=> Cellobiose. Cellodextrin + (n-2) H2O <=> (n-2) D-Glucose + Cellobiose (R02887, EC 3.2.1.21). Catalysed by beta-glucosidase: DSM2777_17965.
beta-D-Glucoside <=> D-Glucose. beta-D-Glucoside + H2O <=> D-Glucose + ROH (R03527, EC 3.2.1.21). Catalysed by beta-glucosidase: DSM2777_17965.
D-Glucuronolactone <=> D-Glucarate. D-Glucuronolactone + NAD+ + 2 H2O <=> D-Glucarate + NADH + H+ (R02957, EC 1.2.1.3). Catalysed by aldehyde dehydrogenase (NAD+): DSM2777_00145.
L-Gulonate <=> D-Fructuronate. L-Gulonate + NAD+ <=> D-Fructuronate + NADH + H+ (R10848, EC 1.1.1.380). Catalysed by L-gulonate 5-dehydrogenase: DSM2777_19295.
3-Dehydro-L-gulonate <=> (4R,5S)-4,5,6-Trihydroxy-2,3-dioxohexanoate. 3-Dehydro-L-gulonate + NAD+ <=> (4R,5S)-4,5,6-Trihydroxy-2,3-dioxohexanoate + NADH + H+ (R02637, EC 1.1.1.130). Catalysed by 3-dehydro-L-gulonate 2-dehydrogenase: DSM2777_06205.
2-Dehydro-3-deoxy-L-arabinonate <=> 2,5-Dioxopentanoate. 2-Dehydro-3-deoxy-L-arabinonate <=> 2,5-Dioxopentanoate + H2O (R02278, EC 4.2.1.43). Catalysed by 2-keto-3-deoxy-L-arabinonate dehydratase: DSM2777_05585.
3-Dehydro-L-gulonate <=> (4R,5S)-4,5,6-Trihydroxy-2,3-dioxohexanoate. 3-Dehydro-L-gulonate + NADP+ <=> (4R,5S)-4,5,6-Trihydroxy-2,3-dioxohexanoate + NADPH + H+ (R02639, EC 1.1.1.130). Catalysed by 3-dehydro-L-gulonate 2-dehydrogenase: DSM2777_06205.
3-Dehydro-L-gulonate <=> 3-Dehydro-L-gulonate 6-phosphate. 3-Dehydro-L-gulonate + ATP <=> 3-Dehydro-L-gulonate 6-phosphate + ADP (R07127, EC 2.7.1.53). Catalysed by L-xylulokinase: DSM2777_06225.
L-Xylulose <=> L-Xylulose 5-phosphate. ATP + L-Xylulose <=> ADP + L-Xylulose 5-phosphate (R01901, EC 2.7.1.53). Catalysed by L-xylulokinase: DSM2777_06225.
L-Xylulose <=> L-Xylulose 1-phosphate. ATP + L-Xylulose <=> ADP + L-Xylulose 1-phosphate (R01902, EC 2.7.1.5). Catalysed by rhamnulokinase: DSM2777_11445.
L-Xylulose 1-phosphate <=> Glycolaldehyde. L-Xylulose 1-phosphate <=> Glycerone phosphate + Glycolaldehyde (R01785, EC 4.1.2.19). Catalysed by rhamnulose-1-phosphate aldolase: DSM2777_11435.
L-Arabinose <=> L-Ribulose (R01761, EC 5.3.1.4). Catalysed by L-arabinose isomerase: DSM2777_16230.
O-Succinyl-L-homoserine <=> 2-Oxobutanoate. O-Succinyl-L-homoserine + H2O <=> 2-Oxobutanoate + Succinate + Ammonia (R00999, EC 2.5.1.48). Catalysed by cystathionine gamma-synthase: DSM2777_03960.
O-Succinyl-L-homoserine <=> L-Homocysteine. O-Succinyl-L-homoserine + Hydrogen sulfide <=> L-Homocysteine + Succinate (R01288, EC 2.5.1.48). Catalysed by cystathionine gamma-synthase: DSM2777_03960.
Indolepyruvate <=> Indole-3-acetaldehyde. Indolepyruvate <=> Indole-3-acetaldehyde + CO2 (R01974, EC 4.1.1.74). Catalysed by indolepyruvate decarboxylase: DSM2777_12635.
Indole-3-acetaldehyde <=> Indole-3-acetate. Indole-3-acetaldehyde + NAD+ + H2O <=> Indole-3-acetate + NADH + H+ (R02678, EC 1.2.1.3). Catalysed by aldehyde dehydrogenase (NAD+): DSM2777_00145.
Phenylacetyl-CoA <=> Phenylacetic acid. Phenylacetyl-CoA + H2O <=> Phenylacetic acid + CoA (R09840, EC 3.1.2.-). Catalysed by acyl-CoA thioesterase: DSM2777_20475.
3,4-Dihydroxyphenylacetaldehyde <=> 3,4-Dihydroxyphenylacetate. 3,4-Dihydroxyphenylacetaldehyde + NAD+ + H2O <=> 3,4-Dihydroxyphenylacetate + NADH + H+ (R03300, EC 1.2.1.39). Catalysed by phenylacetaldehyde dehydrogenase: DSM2777_06140.
3-Hydroxyanthranilate <=> Cinnavalininate. 2 3-Hydroxyanthranilate + 4 Oxygen <=> Cinnavalininate + 2 Superoxide + 2 Hydrogen peroxide + 2 H+ (R02670, EC 1.11.1.6). Catalysed by catalase: DSM2777_17865.
Nicotinate D-ribonucleotide <=> Nicotinate. Nicotinate D-ribonucleotide + Diphosphate + ADP + Orthophosphate <=> Nicotinate + 5-Phospho-alpha-D-ribose 1-diphosphate + ATP + H2O + H+ (R01724, EC 6.3.4.21). Catalysed by nicotinate phosphoribosyltransferase: DSM2777_13675.
Nicotinate <=> Nicotinamide. Nicotinamide + H2O <=> Nicotinate + Ammonia (R01268, EC 3.5.1.19). Catalysed by nicotinamidase/pyrazinamidase: DSM2777_10095.
Nicotinate D-ribonucleotide <=> Deamino-NAD+. Deamino-NAD+ + H2O <=> AMP + Nicotinate D-ribonucleotide (R03004, EC 3.6.1.22, 3.6.1.9). Catalysed by NAD+ diphosphatase: nudC (DSM2777_01700); nucleoside triphosphate diphosphatase: mazG.
Nicotinate D-ribonucleotide <=> Nicotinate D-ribonucleoside. Nicotinate D-ribonucleotide + H2O <=> Nicotinate D-ribonucleoside + Orthophosphate (R03346, EC 3.1.3.5). Catalysed by 5'-nucleotidase: DSM2777_11775; 5'/3'-nucleotidase: DSM2777_17985, DSM2777_18005, surE; 5'-nucleotidase / UDP-sugar diphosphatase: ushA.
Nicotinate D-ribonucleoside <=> Nicotinate. Nicotinate D-ribonucleoside + Orthophosphate <=> Nicotinate + alpha-D-Ribose 1-phosphate + H+ (R02295, EC 2.4.2.1). Catalysed by purine-nucleoside phosphorylase: DSM2777_12090; purine-nucleoside phosphorylase: deoD.
NAD+ <=> NADP+. ATP + NAD+ <=> ADP + NADP+ (R00104, EC 2.7.1.23). Catalysed by NAD+ kinase: ppnK (DSM2777_20610).
NAD+ <=> NADP+. NADPH + NAD+ <=> NADP+ + NADH (R00112, EC 1.6.1.1). Catalysed by NAD(P) transhydrogenase: DSM2777_03470.
NAD+ <=> Nicotinamide. NAD+ + Histone N6-acetyl-L-lysine + H2O <=> Nicotinamide + Histone-L-lysine + O-Acetyl-ADP-ribose + H+ (R10633, EC 2.3.1.286). Catalysed by NAD-dependent protein deacetylase/lipoamidase: DSM2777_14995.
NAD+ <=> Nicotinamide. NAD+ + Protein N6-acetyl-L-lysine + H2O <=> Nicotinamide + Protein lysine + O-Acetyl-ADP-ribose + H+ (R10634, EC 2.3.1.286). Catalysed by NAD-dependent protein deacetylase/lipoamidase: DSM2777_14995.
NAD+ <=> NADP+. NADPH + NAD+ + H+ <=> NADP+ + NADH + H+ (R13176, EC 7.1.1.1). Catalysed by proton-translocating NAD(P)+ transhydrogenase subunit alpha: pntA (DSM2777_16500); proton-translocating NAD(P)+ transhydrogenase subunit beta: pntB (DSM2777_16495).
dGDP <=> dGTP. dGTP + Pyruvate <=> dGDP + Phosphoenolpyruvate (R01858, EC 2.7.1.40). Catalysed by pyruvate kinase: DSM2777_09855, DSM2777_17100.
dGDP <=> dGMP. ATP + dGMP <=> ADP + dGDP (R02090, EC 2.7.4.8). Catalysed by guanylate kinase: DSM2777_02885.
dCDP <=> dCMP. ATP + dCMP <=> ADP + dCDP (R01665, EC 2.7.4.25). Catalysed by CMP/dCMP kinase: DSM2777_13535.
L-Alanine <=> D-Alanine (R00401, EC 5.1.1.1). Catalysed by alanine racemase: alr (DSM2777_01365).
Formate <=> CO2. Formate + NAD+ <=> H+ + CO2 + NADH (R00519, EC 1.17.1.9). Catalysed by formate dehydrogenase major subunit: DSM2777_04470, DSM2777_04475; formate dehydrogenase iron-sulfur subunit: DSM2777_04465; formate dehydrogenase subunit gamma: DSM2777_04460.
Formyl-CoA <=> Oxalyl-CoA. Oxalyl-CoA <=> Formyl-CoA + CO2 (R01908, EC 4.1.1.8). Catalysed by oxalyl-CoA decarboxylase: DSM2777_09535.
Formyl-CoA + Oxalate <=> Oxalyl-CoA + Formate. Formyl-CoA + Oxalate <=> Formate + Oxalyl-CoA (R07290, EC 2.8.3.16). Catalysed by formyl-CoA transferase: DSM2777_09530.
L-Arginine <=> D-Arginine (R00567, EC 5.1.1.10). Catalysed by amino-acid racemase: DSM2777_12650.
Indole <=> L-Tryptophan. L-Serine + Indole <=> L-Tryptophan + H2O (R00674, EC 4.2.1.20). Catalysed by tryptophan synthase alpha chain: DSM2777_15560; tryptophan synthase beta chain: DSM2777_15565.
Pyridoxal phosphate <=> Pyridoxamine phosphate. Pyridoxamine phosphate + H2O + Oxygen <=> Pyridoxal phosphate + Ammonia + Hydrogen peroxide (R00277, EC 1.4.3.5). Catalysed by pyridoxamine 5'-phosphate oxidase: DSM2777_16105.
Pyridoxamine phosphate <=> Pyridoxamine. ATP + Pyridoxamine <=> ADP + Pyridoxamine phosphate (R02493, EC 2.7.1.35). Catalysed by pyridoxine kinase: DSM2777_16115.
D-Glucono-1,5-lactone <=> D-Glucose. D-Glucose + Quinone <=> D-Glucono-1,5-lactone + Hydroquinone (R00305, EC 1.1.5.9). Catalysed by glucose dehydrogenase: DSM2777_00400.
D-Gluconic acid <=> 6-Phospho-D-gluconate. ATP + D-Gluconic acid <=> ADP + 6-Phospho-D-gluconate (R01737, EC 2.7.1.12). Catalysed by gluconokinase: gntK (DSM2777_02080), gntK (DSM2777_14810).
